A KEGG organism pathway
Organism: Obesumbacterium proteus (Prokaryotes > Bacteria > Enterobacteria > Obesumbacterium)
Projected from a reference pathway through KEGG orthologs, so not all of it need apply to this organism.

Reaction sequence 1:
1. 3,4-Dihydroxyphenylacetate => 2-Hydroxy-5-carboxymethylmuconate semialdehyde. 3,4-Dihydroxyphenylacetate + Oxygen <=> 2-Hydroxy-5-carboxymethylmuconate semialdehyde (R03303, EC 1.13.11.15). Catalysed by 3,4-dihydroxyphenylacetate 2,3-dioxygenase: DSM2777_08300.
2. 2-Hydroxy-5-carboxymethylmuconate semialdehyde => 5-Carboxymethyl-2-hydroxymuconate. 2-Hydroxy-5-carboxymethylmuconate semialdehyde + NAD+ + H2O <=> 5-Carboxymethyl-2-hydroxymuconate + NADH + H+ (R04418, EC 1.2.1.60). Catalysed by 5-carboxymethyl-2-hydroxymuconic-semialdehyde dehydrogenase: DSM2777_08305.
3. 5-Carboxymethyl-2-hydroxymuconate <=> 5-Carboxy-2-oxohept-3-enedioate (R04379, EC 5.3.3.10). Catalysed by 5-carboxymethyl-2-hydroxymuconate isomerase: DSM2777_08295.
4. 5-Carboxy-2-oxohept-3-enedioate => 2-Hydroxyhepta-2,4-dienedioate. 5-Carboxy-2-oxohept-3-enedioate <=> 2-Hydroxyhepta-2,4-dienedioate + CO2 (R04380, EC 4.1.1.68). Catalysed by 5-oxopent-3-ene-1,2,5-tricarboxylate decarboxylase / 2-hydroxyhepta-2,4-diene-1,7-dioate isomerase: DSM2777_08310, DSM2777_08315.
5. 2-Hydroxyhepta-2,4-dienedioate => 2-Oxohept-3-enedioate. 2-Oxohept-3-enedioate <=> 2-Hydroxyhepta-2,4-dienedioate (R04134, EC 5.3.3.-). Catalysed by 5-oxopent-3-ene-1,2,5-tricarboxylate decarboxylase / 2-hydroxyhepta-2,4-diene-1,7-dioate isomerase: DSM2777_08310, DSM2777_08315.

Further reactions:
- 2-Hydroxymuconate <=> gamma-Oxalocrotonate (R03966, EC 5.3.2.6). Catalysed by 4-oxalocrotonate tautomerase: DSM2777_04260.
- Acetaldehyde => Acetyl-CoA. Acetaldehyde + CoA + NAD+ <=> Acetyl-CoA + NADH + H+ (R00228, EC 1.2.1.10). Catalysed by acetaldehyde dehydrogenase / alcohol dehydrogenase: DSM2777_17350.
- 2-Hydroxy-5-methyl-cis,cis-muconate <=> 2-Oxo-5-methyl-cis-muconate (R05389, EC 5.3.2.6). Catalysed by 4-oxalocrotonate tautomerase: DSM2777_04260.
- Phenol => 4-Hydroxybenzoate. 4-Hydroxybenzoate <=> Phenol + CO2 (R01238, EC 4.1.1.61). Catalysed by flavin prenyltransferase: DSM2777_18225.
- 4-Hydroxyphenylacetate => 3,4-Dihydroxyphenylacetate. 4-Hydroxyphenylacetate + Oxygen + NADH + H+ <=> 3,4-Dihydroxyphenylacetate + NAD+ + H2O (R02698, EC 1.14.14.9). Catalysed by flavin reductase (NADH): hpaC (DSM2777_08260).
- 1-Hydroxymethylnaphthalene => 1-Naphthaldehyde. 1-Hydroxymethylnaphthalene + NAD+ <=> 1-Naphthaldehyde + NADH + H+ (R06917, EC 1.1.1.1). Catalysed by S-(hydroxymethyl)glutathione dehydrogenase / alcohol dehydrogenase: DSM2777_12720; acetaldehyde dehydrogenase / alcohol dehydrogenase: DSM2777_17350; alcohol dehydrogenase: DSM2777_07930, DSM2777_11430.
- (2-Naphthyl)methanol => 2-Naphthaldehyde. (2-Naphthyl)methanol + NAD+ <=> 2-Naphthaldehyde + NADH + H+ (R06927, EC 1.1.1.1). Catalysed by S-(hydroxymethyl)glutathione dehydrogenase / alcohol dehydrogenase: DSM2777_12720; acetaldehyde dehydrogenase / alcohol dehydrogenase: DSM2777_17350; alcohol dehydrogenase: DSM2777_07930, DSM2777_11430.

This pathway is Degradation of aromatic compounds - Obesumbacterium proteus.
KEGG pathway opo01220
Class: Pathway map

Modules complete in this genome:
- Homoprotocatechuate degradation, homoprotocatechuate => 2-oxohept-3-enedioate (M00533)
